Metabolic pathways - Amycolatopsis japonica (part 10 of 10)
KEGG pathway aja01100
Organism: Amycolatopsis japonica (Prokaryotes > Bacteria > Actinomycetota > Amycolatopsis)
The steps and any description are KEGG's general ones. This genome's genes are matched to them by orthology.

## Further reactions
Imidazole-4-acetaldehyde <=> Imidazole-4-acetate. Imidazole-4-acetaldehyde + NAD+ + H2O <=> Imidazole-4-acetate + NADH + H+ (R04065, EC 1.2.1.3). Catalysed by aldehyde dehydrogenase (NAD+): AJAP_18250, geoB1, geoB2, AJAP_35150.
Nicotinamide-beta-riboside <=> Nicotinamide. Nicotinamide-beta-riboside + Orthophosphate <=> Nicotinamide + alpha-D-Ribose 1-phosphate (R02294, EC 2.4.2.1). Catalysed by purine-nucleoside phosphorylase: punA.
Nicotinamide-beta-riboside <=> Nicotinamide D-ribonucleotide. Nicotinamide D-ribonucleotide + H2O <=> Nicotinamide-beta-riboside + Orthophosphate (R02323, EC 3.1.3.5). Catalysed by 5'-nucleotidase: AJAP_41355; 5'-nucleotidase: nagD; 5'/3'-nucleotidase: surE.
Nicotinamide D-ribonucleotide <=> NAD+. NAD+ + H2O <=> AMP + Nicotinamide D-ribonucleotide (R00103, EC 3.6.1.22). Catalysed by NAD+ diphosphatase: AJAP_33860.
Nicotinamide D-ribonucleotide <=> NAD+. ATP + Nicotinamide D-ribonucleotide <=> Diphosphate + NAD+ (R00137, EC 2.7.7.18). Catalysed by nicotinate-nucleotide adenylyltransferase: nadD.
Nicotinamide D-ribonucleotide <=> Nicotinate D-ribonucleotide. Nicotinamide D-ribonucleotide + H2O <=> Nicotinate D-ribonucleotide + Ammonia (R02322, EC 3.5.1.42). Catalysed by nicotinamide-nucleotide amidase: AJAP_27530.
Deoxycytidine <=> Deoxyuridine. Deoxycytidine + H2O <=> Deoxyuridine + Ammonia (R02485, EC 3.5.4.5). Catalysed by cytidine deaminase: AJAP_35250.
Deoxyuridine <=> dUMP. ATP + Deoxyuridine <=> ADP + dUMP (R02099, EC 2.7.1.21). Catalysed by thymidine kinase: AJAP_19140.
Deoxyuridine <=> dUMP. dUMP + H2O <=> Deoxyuridine + Orthophosphate (R02102, EC 3.1.3.5). Catalysed by 5'-nucleotidase: AJAP_41355; 5'-nucleotidase: nagD; 5'/3'-nucleotidase: surE.
Deoxyuridine <=> Uracil. Deoxyuridine + Orthophosphate <=> Uracil + 2-Deoxy-D-ribose 1-phosphate (R02484, EC 2.4.2.3, 2.4.2.4, 2.4.2.1). Catalysed by uridine phosphorylase: AJAP_25375; thymidine phosphorylase: deoA; purine-nucleoside phosphorylase: punA.
beta-D-Fructose 6-phosphate <=> alpha-D-Glucose 6-phosphate. alpha-D-Glucose 6-phosphate <=> beta-D-Fructose 6-phosphate (R02740, EC 5.3.1.9). Catalysed by glucose-6-phosphate isomerase: pgi.
2-Deoxy-D-ribose 5-phosphate <=> D-Glyceraldehyde 3-phosphate. 2-Deoxy-D-ribose 5-phosphate <=> D-Glyceraldehyde 3-phosphate + Acetaldehyde (R01066, EC 4.1.2.4). Catalysed by deoxyribose-phosphate aldolase: AJAP_35145.
2-Deoxy-D-ribose 5-phosphate <=> Deoxyribose. 2-Deoxy-D-ribose 5-phosphate + ADP <=> Deoxyribose + ATP (R02750, EC 2.7.1.15). Catalysed by ribokinase: AJAP_12155, AJAP_41060, AJAP_42090.
3-Oxoacyl-[acyl-carrier protein] <=> (3R)-3-Hydroxyacyl-[acyl-carrier protein]. (3R)-3-Hydroxyacyl-[acyl-carrier protein] + NADP+ <=> 3-Oxoacyl-[acyl-carrier protein] + NADPH + H+ (R02767, EC 1.1.1.100). Catalysed by 3-oxoacyl-[acyl-carrier protein] reductase: fabG1, AJAP_17830, AJAP_18145, AJAP_24270, AJAP_41575, AJAP_42125.
UDP-N-acetylmuramoyl-L-alanine <=> UDP-N-acetylmuramoyl-L-alanyl-D-glutamate. ATP + UDP-N-acetylmuramoyl-L-alanine + D-Glutamate <=> ADP + Orthophosphate + UDP-N-acetylmuramoyl-L-alanyl-D-glutamate (R02783, EC 6.3.2.9). Catalysed by UDP-N-acetylmuramoylalanine--D-glutamate ligase: murD (AJAP_27365).
UDP-N-acetylmuramoyl-L-alanyl-gamma-D-glutamyl-L-lysine <=> UDPMurNAc(oyl-L-Ala-D-gamma-Glu-L-Lys-D-Ala-D-Ala). ATP + UDP-N-acetylmuramoyl-L-alanyl-gamma-D-glutamyl-L-lysine + D-Alanyl-D-alanine <=> ADP + Orthophosphate + UDPMurNAc(oyl-L-Ala-D-gamma-Glu-L-Lys-D-Ala-D-Ala) (R04573, EC 6.3.2.10). Catalysed by UDP-N-acetylmuramoyl-tripeptide--D-alanyl-D-alanine ligase: murF.
UDPMurNAc(oyl-L-Ala-D-gamma-Glu-L-Lys-D-Ala-D-Ala) <=> MurAc(oyl-L-Ala-D-gamma-Glu-L-Lys-D-Ala-D-Ala)-diphospho-undecaprenol. UDPMurNAc(oyl-L-Ala-D-gamma-Glu-L-Lys-D-Ala-D-Ala) + di-trans,poly-cis-Undecaprenyl phosphate <=> UMP + MurAc(oyl-L-Ala-D-gamma-Glu-L-Lys-D-Ala-D-Ala)-diphospho-undecaprenol (R05629, EC 2.7.8.13). Catalysed by phospho-N-acetylmuramoyl-pentapeptide-transferase: mraY.
MurAc(oyl-L-Ala-D-gamma-Glu-L-Lys-D-Ala-D-Ala)-diphospho-undecaprenol <=> Undecaprenyl-diphospho-N-acetylmuramoyl-(N-acetylglucosamine)-L-alanyl-gamma-D-glutamyl-L-lysyl-D-alanyl-D-alanine. MurAc(oyl-L-Ala-D-gamma-Glu-L-Lys-D-Ala-D-Ala)-diphospho-undecaprenol + UDP-N-acetyl-alpha-D-glucosamine <=> Undecaprenyl-diphospho-N-acetylmuramoyl-(N-acetylglucosamine)-L-alanyl-gamma-D-glutamyl-L-lysyl-D-alanyl-D-alanine + UDP (R05662, EC 2.4.1.227). Catalysed by UDP-N-acetylglucosamine--N-acetylmuramyl-(pentapeptide) pyrophosphoryl-undecaprenol N-acetylglucosamine transferase: murG.
XTP <=> Xanthosine 5'-phosphate. XTP + H2O <=> Xanthosine 5'-phosphate + Diphosphate (R02720, EC 3.6.1.66). Catalysed by XTP/dITP diphosphohydrolase: AJAP_06540.
Pantetheine <=> Pantetheine 4'-phosphate. ATP + Pantetheine <=> ADP + Pantetheine 4'-phosphate (R02971, EC 2.7.1.33). Catalysed by type I pantothenate kinase: coaA; type III pantothenate kinase: coaX.
UDP-N-acetylmuramoyl-L-alanine <=> UDP-N-acetylmuramate. ATP + UDP-N-acetylmuramate + L-Alanine <=> ADP + Orthophosphate + UDP-N-acetylmuramoyl-L-alanine (R03193, EC 6.3.2.8). Catalysed by UDP-N-acetylmuramate--alanine ligase: murC (AJAP_27350).
O-Acetyl-L-homoserine <=> L-Cystathionine. O-Acetyl-L-homoserine + L-Cysteine <=> L-Cystathionine + Acetate (R03217, EC 2.5.1.48). Catalysed by cystathionine gamma-synthase: AJAP_00290, metB.
4-Trimethylammoniobutanal <=> 4-Trimethylammoniobutanoate. 4-Trimethylammoniobutanal + NAD+ + H2O <=> 4-Trimethylammoniobutanoate + NADH + H+ (R03283, EC 1.2.1.3). Catalysed by aldehyde dehydrogenase (NAD+): AJAP_18250, geoB1, geoB2, AJAP_35150.
3-Hydroxyphenylacetate <=> 3,4-Dihydroxyphenylacetate. 3-Hydroxyphenylacetate + Oxygen + NADH + H+ <=> 3,4-Dihydroxyphenylacetate + NAD+ + H2O (R03299, EC 1.14.14.9). Catalysed by 4-hydroxyphenylacetate 3-monooxygenase: hpaH; flavin reductase (NADH): AJAP_17860.
2-Carboxy-2,5-dihydro-5-oxofuran-2-acetate <=> 3-Carboxy-cis,cis-muconate (R03307, EC 5.5.1.2). Catalysed by 3-carboxy-cis,cis-muconate cycloisomerase: AJAP_01815.
3-Carboxy-cis,cis-muconate <=> 3,4-Dihydroxybenzoate. 3,4-Dihydroxybenzoate + Oxygen <=> 3-Carboxy-cis,cis-muconate (R01631, EC 1.13.11.3). Catalysed by protocatechuate 3,4-dioxygenase, alpha subunit: pcaG (AJAP_09340); protocatechuate 3,4-dioxygenase, beta subunit: pcaH (AJAP_09335).
2-Carboxy-2,5-dihydro-5-oxofuran-2-acetate <=> 2-Oxo-2,3-dihydrofuran-5-acetate. 2-Carboxy-2,5-dihydro-5-oxofuran-2-acetate <=> 2-Oxo-2,3-dihydrofuran-5-acetate + CO2 (R03470, EC 4.1.1.44). Catalysed by 4-carboxymuconolactone decarboxylase: AJAP_03515, AJAP_09350.
3'-AMP <=> Adenosine. 3'-AMP + H2O <=> Adenosine + Orthophosphate (R01562, EC 3.1.3.6). Catalysed by 5'/3'-nucleotidase: surE.
3'-UMP <=> Uridine. 3'-UMP + H2O <=> Uridine + Orthophosphate (R01877, EC 3.1.3.6). Catalysed by 5'/3'-nucleotidase: surE.
Carbamate <=> Carbamoyl phosphate. ATP + Carbamate <=> ADP + Carbamoyl phosphate (R01395, EC 6.3.5.5). Catalysed by carbamoyl-phosphate synthase large subunit: carB; carbamoyl-phosphate synthase small subunit: carA.
D-Allose 6-phosphate <=> D-Allulose 6-phosphate (R09030, EC 5.3.1.6). Catalysed by ribose 5-phosphate isomerase B: AJAP_06835, AJAP_29895.
L-Selenocysteine <=> L-Alanine + Hydrogen selenide. L-Selenocysteine + Reduced acceptor <=> Hydrogen selenide + L-Alanine + Acceptor (R03599, EC 4.4.1.16). Catalysed by cysteine desulfurase / selenocysteine lyase: AJAP_10520, csd (AJAP_24715), AJAP_37995.
2-Dehydro-3-deoxy-L-fuconate <=> L-Fuconate. L-Fuconate <=> 2-Dehydro-3-deoxy-L-fuconate + H2O (R03688, EC 4.2.1.68). Catalysed by L-fuconate dehydratase: AJAP_09210.
Aminoacetone <=> Methylglyoxal. Aminoacetone + H2O + Oxygen <=> Methylglyoxal + Ammonia + Hydrogen peroxide (R02529, EC 1.4.3.21). Catalysed by primary-amine oxidase: AJAP_21205.
Phylloquinone <=> Phylloquinol. Phylloquinone + NADH + H+ <=> Phylloquinol + NAD+ (R03816, EC 1.6.5.2). Catalysed by NAD(P)H dehydrogenase (quinone): AJAP_34845; NAD(P)H dehydrogenase (quinone): wrbA.
Glutaminyl-tRNA <=> L-Glutamyl-tRNA(Gln). Glutaminyl-tRNA + L-Glutamate + Orthophosphate + ADP <=> L-Glutamyl-tRNA(Gln) + L-Glutamine + ATP + H2O (R03905, EC 6.3.5.7). Catalysed by aspartyl-tRNA(Asn)/glutamyl-tRNA(Gln) amidotransferase subunit A: AJAP_00350, AJAP_05605; aspartyl-tRNA(Asn)/glutamyl-tRNA(Gln) amidotransferase subunit B: gatB (AJAP_08185); aspartyl-tRNA(Asn)/glutamyl-tRNA(Gln) amidotransferase subunit C: AJAP_08175.
3'-CMP <=> Cytidine. 3'-CMP + H2O <=> Cytidine + Orthophosphate (R02370, EC 3.1.3.6). Catalysed by 5'/3'-nucleotidase: surE.
2-Hydroxyglutarate <=> 2-Hydroxyglutaryl-CoA. Acetyl-CoA + 2-Hydroxyglutarate <=> Acetate + 2-Hydroxyglutaryl-CoA (R04000, EC 2.8.3.12). Catalysed by glutaconate CoA-transferase, subunit A: catI (AJAP_09320); glutaconate CoA-transferase, subunit B: catJ (AJAP_09325).
3-Hydroxyisovaleryl-CoA <=> 3-Methylcrotonyl-CoA. 3-Hydroxyisovaleryl-CoA <=> 3-Methylcrotonyl-CoA + H2O (R04137, EC 4.2.1.17). Catalysed by enoyl-CoA hydratase: AJAP_07805, AJAP_36900; 3-hydroxyacyl-CoA dehydrogenase / enoyl-CoA hydratase / 3-hydroxybutyryl-CoA epimerase: AJAP_05490.
Globoside <=> alpha-D-Galactosyl-(1->4)-beta-D-galactosyl-(1->4)-beta-D-glucosyl-(1<->1)-ceramide. alpha-D-Galactosyl-(1->4)-beta-D-galactosyl-(1->4)-beta-D-glucosyl-(1<->1)-ceramide + N-Acetyl-D-galactosamine <=> Globoside + H2O (R04184, EC 3.2.1.52). Catalysed by hexosaminidase: AJAP_03860, AJAP_14065, AJAP_29395.
alpha-D-Galactosyl-(1->4)-beta-D-galactosyl-(1->4)-beta-D-glucosyl-(1<->1)-ceramide <=> Lactosylceramide. alpha-D-Galactosyl-(1->4)-beta-D-galactosyl-(1->4)-beta-D-glucosyl-(1<->1)-ceramide + H2O <=> D-Galactose + Lactosylceramide (R03618, EC 3.2.1.22). Catalysed by alpha-galactosidase: AJAP_05700, galA, AJAP_23110.
(2S,3S)-3-Hydroxy-2-methylbutanoyl-CoA <=> 2-Methylacetoacetyl-CoA. (2S,3S)-3-Hydroxy-2-methylbutanoyl-CoA + NAD+ <=> 2-Methylacetoacetyl-CoA + NADH + H+ (R04203, EC 1.1.1.35). Catalysed by 3-hydroxyacyl-CoA dehydrogenase / enoyl-CoA hydratase / 3-hydroxybutyryl-CoA epimerase: AJAP_05490.
(2S,3S)-3-Hydroxy-2-methylbutanoyl-CoA <=> 2-Methylbut-2-enoyl-CoA. (2S,3S)-3-Hydroxy-2-methylbutanoyl-CoA <=> 2-Methylbut-2-enoyl-CoA + H2O (R04204, EC 4.2.1.17). Catalysed by enoyl-CoA hydratase: AJAP_07805, AJAP_36900; 3-hydroxyacyl-CoA dehydrogenase / enoyl-CoA hydratase / 3-hydroxybutyryl-CoA epimerase: AJAP_05490.
2-Methylbut-2-enoyl-CoA <=> (S)-2-Methylbutanoyl-CoA. (S)-2-Methylbutanoyl-CoA + Acceptor <=> 2-Methylbut-2-enoyl-CoA + Reduced acceptor (R03172, EC 1.3.8.5, 1.3.8.7). Catalysed by acyl-CoA dehydrogenase: AJAP_03110, AJAP_05465, AJAP_24285, AJAP_24490, AJAP_31305; short-chain 2-methylacyl-CoA dehydrogenase: AJAP_05435.
4-Hydroxyphenylethanol <=> 4-Hydroxyphenylacetaldehyde. 4-Hydroxyphenylethanol + NAD+ <=> 4-Hydroxyphenylacetaldehyde + NADH + H+ (R04304, EC 1.1.1.90). Catalysed by aryl-alcohol dehydrogenase: AJAP_28520.
O-1-Alk-1-enyl-2-acyl-sn-glycero-3-phosphoethanolamine <=> 1-Alkenyl-2-acylglycerol. O-1-Alk-1-enyl-2-acyl-sn-glycero-3-phosphoethanolamine + H2O <=> 1-Alkenyl-2-acylglycerol + Ethanolamine phosphate (R07381, EC 3.1.4.3). Catalysed by phospholipase C: AJAP_25330, AJAP_32370.
N-Acetyl-D-galactosaminyl-(N-acetylneuraminyl)-D-galactosyl-D-glucosylceramide <=> GM3. N-Acetyl-D-galactosaminyl-(N-acetylneuraminyl)-D-galactosyl-D-glucosylceramide + H2O <=> GM3 + N-Acetyl-D-galactosamine (R04586, EC 3.2.1.52). Catalysed by hexosaminidase: AJAP_03860, AJAP_14065, AJAP_29395.
GM3 <=> Lactosylceramide. Lactosylceramide + N-Acetylneuraminate <=> GM3 + H2O (R03491, EC 3.2.1.18). Catalysed by sialidase-1: AJAP_24045.
Phenylpropanoate <=> cis-3-(Carboxy-ethyl)-3,5-cyclo-hexadiene-1,2-diol. Phenylpropanoate + Oxygen + NADH + H+ <=> cis-3-(Carboxy-ethyl)-3,5-cyclo-hexadiene-1,2-diol + NAD+ (R06782, EC 1.14.12.19). Catalysed by 3-phenylpropionate/trans-cinnamate dioxygenase ferredoxin reductase component: AJAP_09195, andAa, thcD; 3-phenylpropionate/trans-cinnamate dioxygenase ferredoxin component: AJAP_05080.
5-Hydroxyindoleacetaldehyde <=> 5-Hydroxyindoleacetate. 5-Hydroxyindoleacetaldehyde + NAD+ + H2O <=> 5-Hydroxyindoleacetate + H+ + NADH (R04903, EC 1.2.1.3). Catalysed by aldehyde dehydrogenase (NAD+): AJAP_18250, geoB1, geoB2, AJAP_35150.
L-Selenocysteine <=> L-Selenocystathionine. O-Phosphorylhomoserine + L-Selenocysteine <=> L-Selenocystathionine + Orthophosphate (R04944, EC 2.5.1.48). Catalysed by cystathionine gamma-synthase: AJAP_00290, metB.
Selenohomocysteine <=> L-Selenomethionine. Selenohomocysteine + 5-Methyltetrahydropteroyltri-L-glutamate <=> L-Selenomethionine + Tetrahydropteroyltri-L-glutamate (R09365, EC 2.1.1.13, 2.1.1.14). Catalysed by 5-methyltetrahydrofolate--homocysteine methyltransferase: metH; 5-methyltetrahydropteroyltriglutamate--homocysteine methyltransferase: metE.
L-Selenomethionine <=> Methaneselenol. L-Selenomethionine + H2O <=> Methaneselenol + Ammonia + 2-Oxobutanoate (R04770, EC 4.4.1.11). Catalysed by methionine-gamma-lyase: AJAP_06355.
L-Selenomethionine <=> Selenomethionyl-tRNA(Met). ATP + L-Selenomethionine + tRNA(Met) <=> AMP + Diphosphate + Selenomethionyl-tRNA(Met) (R04773, EC 6.1.1.10). Catalysed by methionyl-tRNA synthetase: metG (AJAP_03925), AJAP_19605, AJAP_23610.
L-Selenocysteine <=> L-Selenocystathionine. O-Succinyl-L-homoserine + L-Selenocysteine <=> L-Selenocystathionine + Succinate (R04946, EC 2.5.1.48). Catalysed by cystathionine gamma-synthase: AJAP_00290, metB.
GA2 <=> Lactosylceramide. GA2 + H2O <=> Lactosylceramide + N-Acetyl-D-galactosamine (R03492, EC 3.2.1.52). Catalysed by hexosaminidase: AJAP_03860, AJAP_14065, AJAP_29395.
Guanosine 3'-phosphate <=> Guanosine. Guanosine 3'-phosphate + H2O <=> Guanosine + Orthophosphate (R02148, EC 3.1.3.6). Catalysed by 5'/3'-nucleotidase: surE.
trans-3-Chloroacrylic acid <=> trans-3-Chloroallyl aldehyde. trans-3-Chloroallyl aldehyde + H2O <=> trans-3-Chloroacrylic acid + 2 H+ (R05237, EC 1.2.1.3). Catalysed by aldehyde dehydrogenase (NAD+): AJAP_18250, geoB1, geoB2, AJAP_35150.
trans-3-Chloroallyl aldehyde <=> trans-3-Chloro-2-propene-1-ol. trans-3-Chloro-2-propene-1-ol + NAD+ <=> trans-3-Chloroallyl aldehyde + NADH + H+ (R05233, EC 1.1.1.1). Catalysed by S-(hydroxymethyl)glutathione dehydrogenase / alcohol dehydrogenase: AJAP_28605; alcohol dehydrogenase, propanol-preferring: AJAP_03155.
trans-3-Chloro-2-propene-1-ol <=> trans-1,3-Dichloropropene. trans-1,3-Dichloropropene + H2O <=> trans-3-Chloro-2-propene-1-ol + Hydrochloric acid (R05367, EC 3.8.1.5). Catalysed by haloalkane dehalogenase: dhmA (AJAP_01000), dhmA2 (AJAP_28925).
cis-3-Chloroacrylic acid <=> cis-3-Chloroallyl aldehyde. cis-3-Chloroallyl aldehyde + H2O <=> cis-3-Chloroacrylic acid + 2 H+ (R05238, EC 1.2.1.3). Catalysed by aldehyde dehydrogenase (NAD+): AJAP_18250, geoB1, geoB2, AJAP_35150.
cis-3-Chloroallyl aldehyde <=> cis-3-Chloro-2-propene-1-ol. cis-3-Chloro-2-propene-1-ol + NAD+ <=> cis-3-Chloroallyl aldehyde + NADH + H+ (R05234, EC 1.1.1.1). Catalysed by S-(hydroxymethyl)glutathione dehydrogenase / alcohol dehydrogenase: AJAP_28605; alcohol dehydrogenase, propanol-preferring: AJAP_03155.
cis-3-Chloro-2-propene-1-ol <=> cis-1,3-Dichloropropene. cis-1,3-Dichloropropene + H2O <=> cis-3-Chloro-2-propene-1-ol + Hydrochloric acid (R05368, EC 3.8.1.5). Catalysed by haloalkane dehalogenase: dhmA, dhmA2.
Chloroacetic acid <=> Chloroacetaldehyde. Chloroacetaldehyde + NAD+ + H2O <=> Chloroacetic acid + NADH + H+ (R05286, EC 1.2.1.3). Catalysed by aldehyde dehydrogenase (NAD+): AJAP_18250, geoB1, geoB2, AJAP_35150.
2-Chloroethanol <=> 1,2-Dichloroethane. 1,2-Dichloroethane + H2O <=> 2-Chloroethanol + Hydrochloric acid (R05284, EC 3.8.1.5). Catalysed by haloalkane dehalogenase: dhmA, dhmA2.
Chloroacetic acid <=> Glycolate. Chloroacetic acid + H2O <=> Glycolate + Hydrochloric acid (R05287, EC 3.8.1.2, 3.8.1.3). Catalysed by 2-haloacid dehalogenase: AJAP_21935; haloacetate dehalogenase: AJAP_14685, AJAP_41505.
Adipate semialdehyde <=> Adipate. Adipate semialdehyde + NADP+ + H2O <=> Adipate + NADPH + H+ (R05099, EC 1.2.1.4). Catalysed by NADP-dependent aldehyde dehydrogenase: AJAP_14530, AJAP_21020.
Adipyl-CoA <=> 5-Carboxy-2-pentenoyl-CoA. Adipyl-CoA + FAD <=> 5-Carboxy-2-pentenoyl-CoA + FADH2 (R06943, EC 1.3.99.-). Catalysed by acyl-CoA dehydrogenase: AJAP_22445.
Cobalt-precorrin 3 <=> Cobalt-precorrin 4. Cobalt-precorrin 3 + S-Adenosyl-L-methionine <=> Cobalt-precorrin 4 + S-Adenosyl-L-homocysteine (R05809, EC 2.1.1.131). Catalysed by precorrin-2 C20-methyltransferase / precorrin-3B C17-methyltransferase: AJAP_31125.
L-Allothreonine <=> Glycine. L-Allothreonine <=> Glycine + Acetaldehyde (R06171, EC 4.1.2.48). Catalysed by threonine aldolase: AJAP_40760.
(R,R)-Tartaric acid <=> 2-Hydroxy-3-oxosuccinate. (R,R)-Tartaric acid + NAD+ <=> 2-Hydroxy-3-oxosuccinate + NADH + H+ (R06180, EC 1.1.1.93). Catalysed by tartrate dehydrogenase/decarboxylase / D-malate dehydrogenase: dmlA, AJAP_12870.
(R)-Lipoate <=> Lipoyl-AMP. ATP + (R)-Lipoate <=> Diphosphate + Lipoyl-AMP (R07770, EC 6.3.1.20). Catalysed by lipoate---protein ligase: AJAP_10385.
4-Fluorocatechol <=> 3-Fluoro-cis,cis-muconate. 4-Fluorocatechol + Oxygen <=> 3-Fluoro-cis,cis-muconate (R08115, EC 1.13.11.1). Catalysed by catechol 1,2-dioxygenase: catA.
FADH2 <=> FAD. FADH2 + NAD+ <=> FAD + NADH + H+ (R09748, EC 1.5.1.36). Catalysed by flavin reductase (NADH): AJAP_17860.
Reduced riboflavin <=> Riboflavin. Reduced riboflavin + NAD+ <=> Riboflavin + NADH + H+ (R09750, EC 1.5.1.36). Catalysed by flavin reductase (NADH): AJAP_17860.
1D-chiro-Inositol <=> 1-Keto-D-chiro-inositol. 1D-chiro-Inositol + NAD+ <=> 1-Keto-D-chiro-inositol + NADH + H+ (R09951, EC 1.1.1.369). Catalysed by myo-inositol 2-dehydrogenase / D-chiro-inositol 1-dehydrogenase: AJAP_09495.
Linamarin <=> Acetone cyanohydrin. Linamarin + H2O <=> Acetone cyanohydrin + beta-D-Glucose (R10040, EC 3.2.1.21). Catalysed by beta-glucosidase: AJAP_15280, AJAP_34900; beta-glucosidase: bglA1, bglA2, AJAP_17275, bglA3, AJAP_19830.
2-Furoyl-CoA <=> S-(5-Hydroxy-2-furoyl)-CoA. 2-Furoyl-CoA + Acceptor + H2O <=> S-(5-Hydroxy-2-furoyl)-CoA + Reduced acceptor (R02987, EC 1.3.99.8). Catalysed by 2-furoyl-CoA dehydrogenase 2Fe-2S iron sulfur subunit: AJAP_06565.
L-Allothreonine <=> L-2-Amino-3-oxobutanoic acid. L-Allothreonine + NADP+ <=> L-2-Amino-3-oxobutanoic acid + NADPH + H+ (R10851, EC 1.1.1.381). Catalysed by 3-hydroxy acid dehydrogenase / malonic semialdehyde reductase: AJAP_30395.
(S)-2-Aminobutanoate <=> 2-Oxobutanoate. (S)-2-Aminobutanoate + 2-Oxoglutarate <=> 2-Oxobutanoate + L-Glutamate (R10991, EC 2.6.1.42). Catalysed by branched-chain amino acid aminotransferase: ilvE.
(S)-2-Aminobutanoate <=> gamma-L-Glutamyl-L-2-aminobutyrate. ATP + L-Glutamate + (S)-2-Aminobutanoate <=> ADP + Orthophosphate + gamma-L-Glutamyl-L-2-aminobutyrate (R10993, EC 6.3.2.2). Catalysed by glutamate---cysteine ligase: gshA.
(R)-Lipoate <=> Enzyme N6-(lipoyl)lysine. ATP + (R)-Lipoate + [Lipoyl-carrier protein]-L-lysine <=> Protein N6-(lipoyl)lysine + AMP + Diphosphate (R11143, EC 6.3.1.20). Catalysed by lipoate---protein ligase: AJAP_10385.
(R)-Lipoate <=> Lipoylprotein. ATP + (R)-Lipoate + Glycine cleavage system H <=> Lipoylprotein + AMP + Diphosphate (R12433, EC 6.3.1.20). Catalysed by lipoate---protein ligase: AJAP_10385.
Dihydrolipoate <=> Dihydrolipoyl-AMP. ATP + Dihydrolipoate <=> Dihydrolipoyl-AMP + Diphosphate (R12434). Catalysed by lipoate---protein ligase: AJAP_10385.
Bilirubin <=> Biliverdin. Bilirubin + Oxidised coenzyme F420-(gamma-Glu)n <=> Biliverdin + Reduced coenzyme F420-(gamma-Glu)n (R12481, EC 1.3.98.-). Catalysed by F420H(2)-dependent biliverdin reductase: AJAP_31500.
Daidzin <=> Daidzein. Daidzin + H2O <=> Daidzein + beta-D-Glucose (R13051, EC 3.2.1.21). Catalysed by beta-glucosidase: AJAP_15280, AJAP_34900; beta-glucosidase: bglA1, bglA2, AJAP_17275, bglA3, AJAP_19830.
2-Aminoethylphosphonate <=> Phosphonoacetaldehyde. 2-Aminoethylphosphonate + Oxygen + H2O <=> Phosphonoacetaldehyde + Ammonia + Hydrogen peroxide (R13389, EC 1.5.3.27). Catalysed by 2-(methylaminoethyl)phosphonate oxidase: AJAP_26125.
D-Cysteate <=> Pyruvate. D-Cysteate + H2O <=> Pyruvate + HSO3- + Ammonia (R13759). Catalysed by L-cysteate sulfo-lyase: AJAP_37515.
Acyl-[acyl-carrier protein] + Malonyl-[acyl-carrier protein] <=> 3-Oxoacyl-[acyl-carrier protein] + CO2 + Acyl-carrier protein (R02768, EC 2.3.1.179). Catalysed by 3-oxoacyl-[acyl-carrier-protein] synthase II: kasA, AJAP_33005.
1,3,4,6-Tetrachloro-1,4-cyclohexadiene + H2O <=> 2,4,5-Trichloro-2,5-cyclohexadiene-1-ol + Hydrochloric acid (R05369, EC 3.8.1.5). Catalysed by haloalkane dehalogenase: dhmA, dhmA2.
2,4,5-Trichloro-2,5-cyclohexadiene-1-ol + H2O <=> 2,5-Dichloro-2,5-cyclohexadiene-1,4-diol + Hydrochloric acid (R05370, EC 3.8.1.5). Catalysed by haloalkane dehalogenase: dhmA, dhmA2.

## Other genes on the map
AJAP_04030: Conserved putative membrane protein [K00507; EC 1.14.19.1]
AJAP_07870: Conserved putative membrane protein [K00507; EC 1.14.19.1]
desC (AJAP_24760): stearoyl-CoA desaturase (delta-9 desaturase) [K00507; EC 1.14.19.1]
AJAP_31700: Conserved putative membrane protein [K00507; EC 1.14.19.1]
AJAP_29875: Hypothetical protein [K01822; EC 5.3.3.1]
AJAP_06125: Conserved putative membrane protein [K02108]
AJAP_06135: Putative membrane protein [K02109]
AJAP_06130: Putative membrane protein [K02110]
atpA (AJAP_06145): ATP synthase subunit alpha [K02111; EC 7.1.2.2, 7.2.2.1]
atpD (AJAP_06155): ATP synthase subunit beta [K02112; EC 7.1.2.2, 7.2.2.1]
atpH (AJAP_06140): ATP synthase subunit delta [K02113]
AJAP_06160: Hypothetical protein [K02114]
atpG (AJAP_06150): ATP synthase gamma chain [K02115]
ctaD1a (AJAP_06420): Putative cytochrome c oxidase subunit 1-alpha [K02274; EC 7.1.1.9]
ctaD1b (AJAP_23980): Putative cytochrome c oxidase subunit 1-alpha [K02274; EC 7.1.1.9]
ctaD (AJAP_38150): Putative cytochrome c oxidase subunit 1 [K02274; EC 7.1.1.9]
AJAP_10800: Conserved putative membrane protein [K02275; EC 7.1.1.9]
ctaE (AJAP_10845): Putative cytochrome c oxidase subunit 3 [K02276; EC 7.1.1.9]
AJAP_27385: penicillin-binding protein 2 [K03587; EC 3.4.16.4]
AJAP_04270: Hypothetical protein [K03885; EC 1.6.5.9]
AJAP_07960: Hypothetical protein [K03885; EC 1.6.5.9]
AJAP_23730: Hypothetical protein [K03885; EC 1.6.5.9]
qcrC (AJAP_10850): Ubiquinol-cytochrome c reductase cytochrome c subunit [K03889; EC 7.1.1.8]
qcrA (AJAP_10855): Ubiquinol-cytochrome c reductase iron-sulfur subunit [K03890; EC 7.1.1.8]
qcrB (AJAP_10860): Ubiquinol-cytochrome c reductase cytochrome b subunit [K03891; EC 7.1.1.8]
pbpA (AJAP_00245): Penicillin-binding protein [K05364]
AJAP_35320: Conserved putative secreted protein [K07258; EC 3.4.16.4]
AJAP_39340: Conserved putative membrane protein [K07259; EC 3.4.16.4, 3.4.21.-]
AJAP_25730: Conserved putative membrane protein [K07260; EC 3.4.17.14]
AJAP_32575: glucose/sorbosone dehydrogenase [K08738]
AJAP_19595: lysine/ornithine N-monooxygenase [K10531; EC 1.14.13.195, 1.14.13.196]
AJAP_20790: peptide monooxygenase [K10531; EC 1.14.13.195, 1.14.13.196]
AJAP_23620: lysine/ornithine N-monooxygenase [K10531; EC 1.14.13.195, 1.14.13.196]
AJAP_15475: type I polyketide synthase [K12437]
AJAP_01265: Conserved putative membrane protein [K13687; EC 2.4.2.-]
AJAP_41820: Conserved putative membrane protein [K13687; EC 2.4.2.-]
AJAP_30160: Hypothetical protein [K21160]
AJAP_30295: Hypothetical protein [K21161]
AJAP_30290: ASPIC/UnbV domain-containing protein [K21162]
AJAP_30285: Conserved putative membrane protein [K21163]
AJAP_30280: cytochrome P450 [K21164]
AJAP_30275: Hypothetical protein [K21165]
AJAP_30270: Hypothetical protein [K21166]
AJAP_04335: Hypothetical protein [K21167]
AJAP_15205: phosphoesterase [K21302; EC 3.1.3.64]
desA3a (AJAP_10355): Stearoyl-CoA 9-desaturase [K22769; EC 1.14.19.-]
desA3b (AJAP_28405): Stearoyl-CoA 9-desaturase [K22769; EC 1.14.19.-]
AJAP_10360: Hypothetical protein [K22770]
AJAP_10805: Cytochrome c oxidase subunit IV [K27109; EC 7.1.1.9]

## Modules complete in this genome
Valine/isoleucine biosynthesis, pyruvate => valine / 2-oxobutanoate => isoleucine (M00019)
Serine biosynthesis, glycerate-3P => serine (M00020)
GABA (gamma-Aminobutyrate) shunt (M00027)
C10-C20 isoprenoid biosynthesis, bacteria (M00364)
C10-C20 isoprenoid biosynthesis, archaea (M00365)
Histidine biosynthesis, PRPP => histidine (M00026)
Ornithine biosynthesis, glutamate => ornithine (M00028)
Methionine degradation (M00035)
De novo purine biosynthesis, PRPP + glutamine => IMP (M00048)
Adenine ribonucleotide biosynthesis, IMP => ADP,ATP (M00049)
Guanine ribonucleotide biosynthesis, IMP => GDP,GTP (M00050)
Pyrimidine ribonucleotide biosynthesis, UMP => UDP/UTP,CDP/CTP (M00052)
Polyamine biosynthesis, arginine => ornithine => putrescine (M00134)
Ectoine biosynthesis, aspartate => ectoine (M00033)
Deoxyribonucleotide biosynthesis, ADP/GDP/CDP/UDP => dATP/dGTP/dCTP/dUTP (M00053)
beta-Oxidation, acyl-CoA synthesis (M00086)
NADH:quinone oxidoreductase, prokaryotes (M00144)
Succinate dehydrogenase, prokaryotes (M00149)
Citrate cycle, first carbon oxidation, oxaloacetate => 2-oxoglutarate (M00010)
Citrate cycle, second carbon oxidation, 2-oxoglutarate => oxaloacetate (M00011)
Glyoxylate cycle (M00012)
Glycolysis, core module involving three-carbon compounds (M00002)
Gluconeogenesis, oxaloacetate => fructose-6P (M00003)
Pentose phosphate pathway (Pentose phosphate cycle) (M00004)
PRPP biosynthesis, ribose-5P => PRPP (M00005)
Pentose phosphate pathway, oxidative phase, glucose-6P => ribulose-5P (M00006)
Glycolysis (Embden-Meyerhof pathway), glucose => pyruvate (M00001)
NAD biosynthesis, aspartate => quinolinate => NAD (M00115)
Pantothenate biosynthesis, valine/L-aspartate => pantothenate (M00119)
Pentose phosphate pathway, non-oxidative phase, fructose-6P => ribose-5P (M00007)
Entner-Doudoroff pathway, glucose-6P => glyceraldehyde-3P + pyruvate (M00008)
Citrate cycle (TCA cycle, Krebs cycle) (M00009)
Proline biosynthesis, glutamate => proline (M00015)
Lysine biosynthesis, succinyl-DAP pathway, aspartate => lysine (M00016)
Threonine biosynthesis, aspartate => homoserine => threonine (M00018)
Coenzyme A biosynthesis, pantothenate => CoA (M00120)
Cobalamin biosynthesis, cobyrinate a,c-diamide => cobalamin (M00122)
Biotin biosynthesis, pimeloyl-ACP/CoA => biotin (M00123)
C5 isoprenoid biosynthesis, non-mevalonate pathway (M00096)
Lycopene biosynthesis, geranylgeranyl-PP => lycopene (M00097)
Propanoyl-CoA metabolism, propanoyl-CoA => succinyl-CoA (M00741)
Assimilatory sulfate reduction, sulfate => H2S (M00176)
Purine degradation, xanthine => urea (M00546)
Cytochrome bc1 complex respiratory unit (M00151)
Cytochrome c oxidase, prokaryotes (M00155)
Galactonate degradation, De Ley-Doudoroff pathway, galactonate => glycerate-3P (M00552)
Betaine biosynthesis, choline => betaine (M00555)
Glycine cleavage system (M00621)
Galactose degradation, Leloir pathway, galactose => alpha-D-glucose-1P (M00632)
UDP-Gal biosynthesis, Gal => UDP-Gal (M00554)
Isoleucine biosynthesis, threonine => 2-oxobutanoate => isoleucine (M00570)
F-type ATPase, prokaryotes and chloroplasts (M00157)
Leucine biosynthesis, 2-oxoisovalerate => 2-oxoisocaproate (M00432)
Pyruvate oxidation, pyruvate => acetyl-CoA (M00307)
beta-Oxidation (M00087)
Phosphatidylcholine (PC) biosynthesis, PE => PC (M00091)
Phosphatidylethanolamine (PE) biosynthesis, PA => PS => PE (M00093)
9-membered enediyne core biosynthesis, malonyl-CoA => 3-hydroxyhexadeca-4,6,8,10,12,14-hexaenoyl-ACP => 9-membered enediyne core (M00824)
C-1027 beta-amino acid moiety biosynthesis, tyrosine => 3-chloro-4,5-dihydroxy-beta-phenylalanyl-PCP (M00827)
Maduropeptin beta-hydroxy acid moiety biosynthesis, tyrosine => 3-(4-hydroxyphenyl)-3-oxopropanoyl-PCP (M00828)
Arginine biosynthesis, ornithine => arginine (M00844)
Siroheme biosynthesis, glutamyl-tRNA => siroheme (M00846)
dTDP-L-Rha biosynthesis, Glc-1P => dTDP-L-Rha (M00793)
Glycogen biosynthesis, glucose-1P => glycogen/starch (M00854)
Lipoic acid biosynthesis, plants and bacteria, octanoyl-ACP => dihydrolipoyl-E2/H (M00881)
Pyrimidine deoxyribonucleotide biosynthesis, UDP => dTTP (M00938)
Proline degradation, proline => glutamate (M00970)
Proline metabolism (M00972)
Guanine ribonucleotide degradation, GMP => Urate (M00959)
Heme biosynthesis, bacteria, glutamyl-tRNA => coproporphyrin III => heme (M00926)
Cobalamin biosynthesis, aerobic, uroporphyrinogen III => precorrin 2 => cobyrinate a,c-diamide (M00925)
UDP-GlcNAc biosynthesis, prokaryotes, Fru-6P => UDP-GlcNAc (M00909)
Adenine ribonucleotide degradation, AMP => Urate (M00958)
Pyridoxal phosphate biosynthesis, R5P + glyceraldehyde-3P + glutamine => pyridoxal-P (M00916)
UDP-MurNAc biosynthesis, Fru-6P => UDP-MurNAc (M00995)
Ornithine-ammonia cycle (M00978)
Galactofuranan biosynthesis, decaprenyl phosphate + UDP-GlcNAc (+ dTDP-Rha/UDP-Galf) => GL-5 (M00888)
UDP-Galf biosynthesis, UDP-Glc => UDP-Galf (M01004)

## Related pathways
Glycolysis / Gluconeogenesis; Citrate cycle (TCA cycle); Pentose phosphate pathway; Pentose and glucuronate interconversions; Fructose and mannose metabolism; Galactose metabolism; Ascorbate and aldarate metabolism; Fatty acid biosynthesis; Fatty acid degradation; Mycolic acid biosynthesis; Secondary bile acid biosynthesis; Ubiquinone and other terpenoid-quinone biosynthesis; Oxidative phosphorylation; Arginine biosynthesis; Purine metabolism; Pyrimidine metabolism; Alanine, aspartate and glutamate metabolism; Glycine, serine and threonine metabolism; Monobactam biosynthesis; Cysteine and methionine metabolism; Valine, leucine and isoleucine degradation; Valine, leucine and isoleucine biosynthesis; Lysine biosynthesis; Lysine degradation; Penicillin and cephalosporin biosynthesis; Arginine and proline metabolism; Carbapenem biosynthesis; Histidine metabolism; Tyrosine metabolism; Phenylalanine metabolism; Chlorocyclohexane and chlorobenzene degradation; Benzoate degradation; Fluorobenzoate degradation; Tryptophan metabolism; Phenylalanine, tyrosine and tryptophan biosynthesis; Novobiocin biosynthesis; beta-Alanine metabolism; Taurine and hypotaurine metabolism; Selenocompound metabolism; Cyanoamino acid metabolism; D-Amino acid metabolism; Glutathione metabolism; Starch and sucrose metabolism; Other glycan degradation; Other types of O-glycan biosynthesis; Mannose type O-glycan biosynthesis; Amino sugar and nucleotide sugar metabolism; Streptomycin biosynthesis; Polyketide sugar unit biosynthesis; Acarbose and validamycin biosynthesis; Lipopolysaccharide biosynthesis; O-Antigen nucleotide sugar biosynthesis; O-Antigen repeat unit biosynthesis; Exopolysaccharide biosynthesis; Peptidoglycan biosynthesis; Teichoic acid biosynthesis; Glycerolipid metabolism; Inositol phosphate metabolism; Glycerophospholipid metabolism; Ether lipid metabolism; Arabinogalactan biosynthesis - Mycobacterium; alpha-Linolenic acid metabolism; Sphingolipid metabolism; Pyruvate metabolism; Dioxin degradation; Xylene degradation; Toluene degradation; Chloroalkane and chloroalkene degradation; Naphthalene degradation; Aminobenzoate degradation; Glyoxylate and dicarboxylate metabolism; Nitrotoluene degradation; Propanoate metabolism; Styrene degradation; Butanoate metabolism; C5-Branched dibasic acid metabolism; One carbon pool by folate; Methane metabolism; Carbon fixation by Calvin cycle; Other carbon fixation pathways; Thiamine metabolism; Riboflavin metabolism; Vitamin B6 metabolism; Nicotinate and nicotinamide metabolism; Pantothenate and CoA biosynthesis; Biotin metabolism; Lipoic acid metabolism; Folate biosynthesis; Atrazine degradation; Porphyrin metabolism; Terpenoid backbone biosynthesis; Limonene degradation; Carotenoid biosynthesis; Pinene, camphor and geraniol degradation; Sesquiterpenoid and triterpenoid biosynthesis; Nitrogen metabolism; Sulfur metabolism; Caprolactam degradation; Degradation of flavonoids; Steroid degradation; Biosynthesis of various antibiotics; Biosynthesis of various plant secondary metabolites; Biosynthesis of unsaturated fatty acids; Biosynthesis of siderophore group nonribosomal peptides; Biosynthesis of vancomycin group antibiotics; Biosynthesis of type II polyketide products; Biosynthesis of enediyne antibiotics
